Glycine, serine and threonine metabolism in an organism or community that the file does not name
Subsystem of model_spneumoniaeR6 (BioSystemsUM/biomeneco), a genome-scale metabolic model of an organism or community that the file does not name. It holds 11 reactions and 15 genes.

- L-Aspartate + ATP => 4-Phospho-L-aspartate + ADP in the inlasmic. ATP+L-Aspartate=>ADP+4-Phospho-L-aspartate (EC 2.7.2.4), encoded by lysC.
- H+ + 4-Phospho-L-aspartate + NADPH => NADP+ + L-Aspartate 4-semialdehyde + Orthophosphate in the inlasmic. 4-Phospho-L-aspartate+NADPH+H+=>L-Aspartate4-semialdehyde+Orthophosphate+NADP+ (EC 1.2.1.11), encoded by asd.
- H+ + L-Aspartate 4-semialdehyde + NADPH => L-Homoserine + NADP+ in the inlasmic. L-Aspartate4-semialdehyde+NADPH+H+=>L-Homoserine+NADP+ (EC 1.1.1.3), encoded by hom.
- L-Homoserine + ATP => O-Phospho-L-homoserine + ADP in the inlasmic. ATP+L-Homoserine=>ADP+O-Phospho-L-homoserine (EC 2.7.1.39), encoded by thrB.
- H2O + O-Phospho-L-homoserine => Orthophosphate + L-Threonine in the inlasmic. O-Phospho-L-homoserine+H2O=>L-Threonine+Orthophosphate (EC 4.2.3.1), encoded by thrC.
- L-Threonine => NH3 + 2-Oxobutanoate in the inlasmic. L-Threonine=>2-Oxobutanoate+NH3 (EC 4.3.1.19), encoded by ilvA.
- NADH + H+ + L-Aspartate 4-semialdehyde => L-Homoserine + NAD+ in the inlasmic. L-Aspartate4-semialdehyde+NADH+H+=>L-Homoserine+NAD+ (EC 1.1.1.3), encoded by hom.
- H2O + 5,10-Methylenetetrahydrofolate + Glycine => Tetrahydrofolate + L-Serine in the inlasmic. 5,10-Methylenetetrahydrofolate+Glycine+H2O=>Tetrahydrofolate+L-Serine (EC 2.1.2.1), encoded by glyA.
- L-Serine => NH3 + Pyruvate in the inlasmic. L-Serine=>Pyruvate+NH3 (EC 4.3.1.17, 4.3.1.19), encoded by spr0404 or spr0410 or sdaB or sdaA or ilvA.
- Indoleglycerol phosphate + L-Serine => H2O + L-Tryptophan + D-Glyceraldehyde 3-phosphate in the inlasmic. L-Serine+Indoleglycerolphosphate=>L-Tryptophan+D-Glyceraldehyde3-phosphate+H2O (EC 4.2.1.20), encoded by (trpA and trpB) or trpB.
- 2-Phospho-D-glycerate <=> 3-Phospho-D-glycerate in the inlasmic. 2-Phospho-D-glycerate<=>3-Phospho-D-glycerate (EC 5.4.2.1), encoded by gpmB or gpmB or gpmA.

Genes: thrB, lysC, thrC, asd, glyA, hom, ilvA, spr0404, spr0410, sdaB, sdaA, gpmB, gpmA, trpA, trpB